A KEGG organism pathway
Organism: Lactobacillus helveticus H9 (Prokaryotes > Bacteria > Bacilli > Lactobacillus)
Derived from the reference map by orthology, which does not show that the pathway is active here.

Interactions and regulation (reference wiring, genes placed by orthology):
- LBH_0548 [ptsI] activates LBH_0547 [ptsH] by phosphorylation.
- LBH_0547 [ptsH] activates LBH_0620 [bglF], celB4/LBH_0521 [celB]/LBH_1688 [celB], the complex of LBH_0391 [manZ] + LBH_0390 [manY] + LBH_0389 [manX], pthA and LBH_0126 [gatA] by phosphorylation.
- The complex of LBH_0391 [manZ] + LBH_0390 [manY] + LBH_0389 [manX] is linked to D-Mannose 6-phosphate (relation type not given).
- LBH_0620 [bglF] is linked to Arbutin 6-phosphate/Salicin 6-phosphate (relation type not given).
- pthA is linked to Sorbitol 6-phosphate (relation type not given).
- LBH_0126 [gatA] is linked to D-Galactose 6-phosphate (relation type not given).
- celB4/LBH_0521 [celB]/LBH_1688 [celB] is linked to N,N'-Diacetylchitobiose 6'-phosphate/6-Phospho-beta-D-glucosyl-(1,4)-D-glucose (relation type not given).
- LBH_0547 [ptsH] activates LBH_1551 [fruA] by phosphorylation.
- D-Mannose is linked to the complex of LBH_0391 [manZ] + LBH_0390 [manY] + LBH_0389 [manX] (relation type not given).
- LBH_1553 [fruK] is linked to beta-D-Fructose 1,6-bisphosphate (relation type not given).
- Arbutin/Salicin is linked to LBH_0620 [bglF] (relation type not given).
- D-Sorbitol is linked to pthA (relation type not given).
- D-Galactose is linked to LBH_0126 [gatA] (relation type not given).
- Cellobiose/Chitobiose is linked to celB4/LBH_0521 [celB]/LBH_1688 [celB] (relation type not given).

Genes:
- LBH_0548: P-enolpyruvate-protein p-transferase PTSI [K08483; EC 2.7.3.9]
- LBH_0547: Phosphotransferase system, HPr-related protein [K02784]
- LBH_0620: Phosphotransferase system enzyme II [K02757; EC 2.7.1.-]
- LBH_0521: PTS family mannose/fructose porter, IIC component [K02761]
- celB4 (LBH_0778): Phosphoenolpyruvate-dependent sugar phosphotransferase system EIIC, probable cellobiose specific [K02761]
- LBH_1688: Cellobiose-specific PTS [K02761]
- LBH_0389: Phosphotransferase system, mannose/fructose-specific component IIA [K02794; EC 2.7.1.191]
- LBH_0390: PTS family mannose porter, IIC component [K02795]
- LBH_0391: Phosphoenolpyruvate-dependent sugar phosphotransferase system EIID probable mannose specific [K02796]
- pthA (LBH_0561): Glucitol/sorbitol-specific PTS system, IIA component [K02781; EC 2.7.1.198]
- LBH_0126: PTS system IIA [K20112; EC 2.7.1.204]
- LBH_1551: Phosphotransferase system [K02770; EC 2.7.1.202]
- LBH_1553: 1-phosphofructokinase-like protein [K00882; EC 2.7.1.56]

This pathway is Phosphotransferase system (PTS) - Lactobacillus helveticus H9.
KEGG pathway lhh02060
Class: Environmental Information Processing > Membrane transport
